Rhodosporidium toruloides-GEM_v1.3.0 (ranaabarghout/kinGEMs): Reactions with no subsystem (part 4 of 6)
Organism: Rhodotorula toruloides NP11
971 reactions and 253 genes.

442. phosphatidyl-N,N-dimethylethanolamine methyltransferase (1-18:0, 2-18:2), endoplasmic reticulum membrane (t_0436)
   phosphatidyl-N,N-dimethylethanolamine (1-18:0, 2-18:2) + S-adenosyl-L-methionine -> phosphatidylcholine (1-18:0, 2-18:2) + H+ + S-adenosyl-L-homocysteine  (endoplasmic reticulum membrane)
   Genes: RHTO_03783

443. PC phospholipase B (1-18:0, 2-18:2), endoplasmic reticulum membrane (t_0334)
   phosphatidylcholine (1-18:0, 2-18:2) + H2O -> linoleate + H+ + 1-acylglycerophosphocholine (18:0)  (endoplasmic reticulum membrane)
   Genes: RHTO_01001

444. PE (1-18:0, 2-18:1) diacylglycerol (1-18:0, 2-18:1) acyltransferase, endoplasmic reticulum membrane (t_0360)
   diglyceride (1-18:0, 2-18:1) + phosphatidylethanolamine (1-18:0, 2-18:1) -> triglyceride (1-18:0, 2-18:1, 3-18:1) + 1-acylglycerophosphoethanolamine (18:0)  (endoplasmic reticulum membrane)
   Genes: RHTO_01945

445. PE methyltransferase (1-18:0, 2-18:1), endoplasmic reticulum membrane (t_0369)
   S-adenosyl-L-methionine + phosphatidylethanolamine (1-18:0, 2-18:1) -> H+ + S-adenosyl-L-homocysteine + phosphatidyl-N-methylethanolamine (1-18:0, 2-18:1)  (endoplasmic reticulum membrane)
   Genes: RHTO_03783

446. phosphatidyl-N-methylethanolamine methyltransferase (1-18:0, 2-18:1), endoplasmic reticulum membrane (t_0441)
   S-adenosyl-L-methionine + phosphatidyl-N-methylethanolamine (1-18:0, 2-18:1) -> H+ + S-adenosyl-L-homocysteine + phosphatidyl-N,N-dimethylethanolamine (1-18:0, 2-18:1)  (endoplasmic reticulum membrane)
   Genes: RHTO_03783

447. phosphatidyl-N,N-dimethylethanolamine methyltransferase (1-18:0, 2-18:1), endoplasmic reticulum membrane (t_0435)
   S-adenosyl-L-methionine + phosphatidyl-N,N-dimethylethanolamine (1-18:0, 2-18:1) -> H+ + S-adenosyl-L-homocysteine + phosphatidylcholine (1-18:0, 2-18:1)  (endoplasmic reticulum membrane)
   Genes: RHTO_03783

448. PC phospholipase B (1-18:0, 2-18:1), endoplasmic reticulum membrane (t_0333)
   H2O + phosphatidylcholine (1-18:0, 2-18:1) -> H+ + oleate + 1-acylglycerophosphocholine (18:0)  (endoplasmic reticulum membrane)
   Genes: RHTO_01001

449. PE methyltransferase (1-16:0, 2-18:3), endoplasmic reticulum membrane (t_0368)
   phosphatidylethanolamine (1-16:0, 2-18:3) + S-adenosyl-L-methionine -> phosphatidyl-N-methylethanolamine (1-16:0, 2-18:3) + H+ + S-adenosyl-L-homocysteine  (endoplasmic reticulum membrane)
   Genes: RHTO_03783

450. phosphatidyl-N-methylethanolamine methyltransferase (1-16:0, 2-18:3), endoplasmic reticulum membrane (t_0440)
   phosphatidyl-N-methylethanolamine (1-16:0, 2-18:3) + S-adenosyl-L-methionine -> phosphatidyl-N,N-dimethylethanolamine (1-16:0, 2-18:3) + H+ + S-adenosyl-L-homocysteine  (endoplasmic reticulum membrane)
   Genes: RHTO_03783

451. phosphatidyl-N,N-dimethylethanolamine methyltransferase (1-16:0, 2-18:3), endoplasmic reticulum membrane (t_0434)
   phosphatidyl-N,N-dimethylethanolamine (1-16:0, 2-18:3) + S-adenosyl-L-methionine -> phosphatidylcholine (1-16:0, 2-18:3) + H+ + S-adenosyl-L-homocysteine  (endoplasmic reticulum membrane)
   Genes: RHTO_03783

452. PC phospholipase B (1-16:0, 2-18:3), endoplasmic reticulum membrane (t_0332)
   phosphatidylcholine (1-16:0, 2-18:3) + H2O -> linolenate + H+ + 1-acylglycerophosphocholine (16:0)  (endoplasmic reticulum membrane)
   Genes: RHTO_01001

453. PE methyltransferase (1-16:0, 2-18:2), endoplasmic reticulum membrane (t_0367)
   phosphatidylethanolamine (1-16:0, 2-18:2) + S-adenosyl-L-methionine -> phosphatidyl-N-methylethanolamine (1-16:0, 2-18:2) + H+ + S-adenosyl-L-homocysteine  (endoplasmic reticulum membrane)
   Genes: RHTO_03783

454. phosphatidyl-N-methylethanolamine methyltransferase (1-16:0, 2-18:2), endoplasmic reticulum membrane (t_0439)
   phosphatidyl-N-methylethanolamine (1-16:0, 2-18:2) + S-adenosyl-L-methionine -> phosphatidyl-N,N-dimethylethanolamine (1-16:0, 2-18:2) + H+ + S-adenosyl-L-homocysteine  (endoplasmic reticulum membrane)
   Genes: RHTO_03783

455. phosphatidyl-N,N-dimethylethanolamine methyltransferase (1-16:0, 2-18:2), endoplasmic reticulum membrane (t_0433)
   phosphatidyl-N,N-dimethylethanolamine (1-16:0, 2-18:2) + S-adenosyl-L-methionine -> phosphatidylcholine (1-16:0, 2-18:2) + H+ + S-adenosyl-L-homocysteine  (endoplasmic reticulum membrane)
   Genes: RHTO_03783

456. PE methyltransferase (1-16:0, 2-18:1), endoplasmic reticulum membrane (t_0366)
   S-adenosyl-L-methionine + phosphatidylethanolamine (1-16:0, 2-18:1) -> H+ + S-adenosyl-L-homocysteine + phosphatidyl-N-methylethanolamine (1-16:0, 2-18:1)  (endoplasmic reticulum membrane)
   Genes: RHTO_03783

457. phosphatidyl-N-methylethanolamine methyltransferase (1-16:0, 2-18:1), endoplasmic reticulum membrane (t_0438)
   S-adenosyl-L-methionine + phosphatidyl-N-methylethanolamine (1-16:0, 2-18:1) -> H+ + S-adenosyl-L-homocysteine + phosphatidyl-N,N-dimethylethanolamine (1-16:0, 2-18:1)  (endoplasmic reticulum membrane)
   Genes: RHTO_03783

458. phosphatidyl-N,N-dimethylethanolamine methyltransferase (1-16:0, 2-18:1), endoplasmic reticulum membrane (t_0432)
   S-adenosyl-L-methionine + phosphatidyl-N,N-dimethylethanolamine (1-16:0, 2-18:1) -> H+ + S-adenosyl-L-homocysteine + phosphatidylcholine (1-16:0, 2-18:1)  (endoplasmic reticulum membrane)
   Genes: RHTO_03783

459. PC phospholipase B (1-16:0, 2-18:1), endoplasmic reticulum membrane (t_0330)
   H2O + phosphatidylcholine (1-16:0, 2-18:1) -> H+ + oleate + 1-acylglycerophosphocholine (16:0)  (endoplasmic reticulum membrane)
   Genes: RHTO_01001

460. 1-acyl-sn-glycerol-3-phosphate acyltransferase (1-18:0, 2-18:1), endoplasmic reticulum membrane (t_0086)
   oleoyl-CoA + 1-acyl-sn-glycerol 3-phosphate (18:0) -> CoA + phosphatidate (1-18:0, 2-18:1)  (endoplasmic reticulum membrane)
   Genes: RHTO_05332 or RHTO_06718

461. r_0127_reverse
   CoA + ergosteryl oleate -> oleoyl-CoA + ergosterol  (endoplasmic reticulum membrane)
   Genes: RHTO_00726

462. r_0128_reverse
   CoA + fecosteryl oleate -> oleoyl-CoA + fecosterol  (endoplasmic reticulum membrane)
   Genes: RHTO_00726

463. r_0129_reverse
   CoA + lanosteryl oleate -> oleoyl-CoA + lanosterol  (endoplasmic reticulum membrane)
   Genes: RHTO_00726

464. r_0130_reverse
   CoA + zymosteryl oleate -> oleoyl-CoA + zymosterol  (endoplasmic reticulum membrane)
   Genes: RHTO_00726

465. r_0131_reverse
   CoA + episteryl palmitoleate -> palmitoleoyl-CoA(4-) + episterol  (endoplasmic reticulum membrane)
   Genes: RHTO_00726

466. r_0132_reverse
   CoA + ergosteryl palmitoleate -> palmitoleoyl-CoA(4-) + ergosterol  (endoplasmic reticulum membrane)
   Genes: RHTO_00726

467. r_0133_reverse
   CoA + fecosteryl palmitoleate -> palmitoleoyl-CoA(4-) + fecosterol  (endoplasmic reticulum membrane)
   Genes: RHTO_00726

468. r_0134_reverse
   CoA + lanosteryl palmitoleate -> palmitoleoyl-CoA(4-) + lanosterol  (endoplasmic reticulum membrane)
   Genes: RHTO_00726

469. r_0135_reverse
   CoA + zymosteryl palmitoleate -> palmitoleoyl-CoA(4-) + zymosterol  (endoplasmic reticulum membrane)
   Genes: RHTO_00726

470. r_0137_reverse
   6-(alpha-D-glucosaminyl)-O-acyl-1-phosphatidyl-1D-myo-inositol + CoA -> 6-(alpha-D-glucosaminyl)-1-phosphatidyl-1D-myo-inositol + palmitoyl-CoA  (endoplasmic reticulum)
   Genes: RHTO_01266

471. r_0518_reverse
   6-(alpha-D-glucosaminyl)-1-phosphatidyl-1D-myo-inositol + acetate + H+ -> 6-(N-acetyl-alpha-D-glucosaminyl)-1-phosphatidyl-1D-myo-inositol + H2O  (endoplasmic reticulum)
   Genes: RHTO_07749

472. r_0146_reverse
   7,8-diaminononanoate + S-adenosyl-4-methylthio-2-oxobutanoate -> 8-amino-7-oxononanoate + S-adenosyl-L-methionine  (cytoplasm)
   Genes: RHTO_02358

473. r_0150_reverse
   ADP + GDP -> AMP + GTP  (mitochondrion)
   Genes: RHTO_02749

474. r_0189_reverse
   urea + ureidoglycolic acid -> allantoate + H2O  (cytoplasm)
   Genes: RHTO_08154

475. r_0190_reverse
   allantoate + H+ -> allantoin + H2O  (cytoplasm)
   Genes: RHTO_00639

476. r_0204_reverse
   2 ADP + 2 H+ -> H2O + P(1),P(4)-bis(5'-adenosyl) tetraphosphate  (cytoplasm)
   Genes: RHTO_07257

477. r_0218_reverse
   L-glutamate + oxaloacetate -> 2-oxoglutarate + L-aspartate  (peroxisome)
   Genes: RHTO_00425

478. r_0229_reverse
   biotin + 2 H+ -> dethiobiotin + polysulphur  (cytoplasm)
   Genes: RHTO_00205

479. r_0280_reverse
   isocitrate -> cis-aconitate + H2O  (mitochondrion)
   Genes: RHTO_00539 or RHTO_08030

480. r_0302_reverse
   cis-aconitate + H2O -> citrate  (mitochondrion)
   Genes: RHTO_00539 or RHTO_08030

481. r_0295_reverse
   diphosphate + octadecaprenyl diphosphate -> heptadecaprenyl diphosphate + isopentenyl diphosphate  (lipid particle)
   Genes: RHTO_05050

482. r_0294_reverse
   diphosphate + heptadecaprenyl diphosphate -> hexadecaprenyl diphosphate + isopentenyl diphosphate  (lipid particle)
   Genes: RHTO_05050

483. r_0319_reverse
   dehydro-D-arabinono-1,4-lactone + hydrogen peroxide -> D-arabinono-1,4-lactone + oxygen  (cytoplasm)
   Genes: RHTO_01742

484. r_0326_reverse
   ammonium + dUMP -> dCMP + H+ + H2O  (cytoplasm)
   Genes: RHTO_00239

485. DNA pseudoreaction (r_4050)
   0.0023 dAMP + 0.0037 dCMP + 0.0037 dGMP + 0.0023 dTMP -> DNA  (cytoplasm)
   Note: Modeling reaction

486. r_0330_reverse
   ADP + dGDP -> ATP + dGMP  (cytoplasm)
   Genes: RHTO_00759

487. r_0349_reverse
   H+ + N-carbamoyl-L-aspartate -> (S)-dihydroorotate + H2O  (cytoplasm)
   Genes: RHTO_04690

488. r_0356_reverse
   2,3-bisphospho-D-glyceric acid + H+ -> 1,3-bisphospho-D-glycerate  (cytoplasm)
   Genes: RHTO_07773

489. r_0486_reverse
   1,3-bisphospho-D-glycerate + H+ + NADH -> glyceraldehyde 3-phosphate + NAD + phosphate  (cytoplasm)
   Genes: RHTO0S_19e00408g or RHTO_01292 or RHTO_03746

490. r_0450_reverse
   dihydroxyacetone phosphate + glyceraldehyde 3-phosphate -> D-fructose 1,6-bisphosphate  (cytoplasm)
   Genes: RHTO_03043

491. r_1049_reverse
   glyceraldehyde 3-phosphate + sedoheptulose 7-phosphate -> D-xylulose 5-phosphate + ribose-5-phosphate  (cytoplasm)
   Genes: RHTO_03248 or RHTO_03251

492. r_0984_reverse
   D-xylulose 5-phosphate -> D-ribulose 5-phosphate  (cytoplasm)
   Genes: RHTO_05984

493. r_0907_reverse
   ribose-5-phosphate -> alpha-D-ribose 1-phosphate(2-)  (cytoplasm)
   Genes: RHTO_01766 or RHTO_07820

494. r_0949_reverse
   alpha-D-ribose 1-phosphate(2-) + guanine -> guanosine + phosphate  (cytoplasm)
   Genes: RHTO_05997

495. r_0951_reverse
   alpha-D-ribose 1-phosphate(2-) + hypoxanthine -> inosine + phosphate  (cytoplasm)
   Genes: RHTO_05997

496. y200010_reverse
   alpha-D-ribose 1-phosphate(2-) + H+ + nicotinate -> nicotinate D-ribonucleoside + phosphate  (cytoplasm)
   Genes: RHTO_05997

497. r_0982_reverse
   ribose-5-phosphate -> D-ribulose 5-phosphate  (cytoplasm)
   Genes: RHTO_06311

498. r_1050_reverse
   D-fructose 6-phosphate + glyceraldehyde 3-phosphate -> D-erythrose 4-phosphate + D-xylulose 5-phosphate  (cytoplasm)
   Genes: RHTO_03248 or RHTO_03251

499. r_0990_reverse
   D-erythrose 4-phosphate + dihydroxyacetone phosphate -> sedoheptulose 1,7-bisphosphate  (cytoplasm)
   Genes: RHTO_03043

500. r_1048_reverse
   D-erythrose 4-phosphate + D-fructose 6-phosphate -> glyceraldehyde 3-phosphate + sedoheptulose 7-phosphate  (cytoplasm)
   Genes: RHTO_06955

501. r_1054_reverse
   glyceraldehyde 3-phosphate -> dihydroxyacetone phosphate  (cytoplasm)
   Genes: RHTO_01329

502. r_0322_reverse
   D-glyceraldehyde + dihydroxyacetone phosphate -> D-fructose 1-phosphate  (cytoplasm)
   Genes: RHTO_03043

503. r_0366_reverse
   H2O + phosphoenolpyruvate -> 2-phospho-D-glyceric acid  (cytoplasm)
   Genes: RHTO_00323

504. r_0893_reverse
   2-phospho-D-glyceric acid -> 3-phosphonato-D-glycerate(3-)  (cytoplasm)
   Genes: RHTO_04793 or RHTO_07535 or RHTO_07773

505. r_0892_reverse
   3-phosphonato-D-glycerate(3-) + ATP -> 1,3-bisphospho-D-glycerate + ADP  (cytoplasm)
   Genes: RHTO0S_30e00254g or RHTO_00033

506. r_0447_reverse
   10-formyl-THF + ADP + phosphate -> ATP + formate + THF  (mitochondrion)
   Genes: RHTO_02988

507. r_0455_reverse
   FAD + succinate -> FADH2 + fumarate  (cytoplasm)
   Genes: RHTO_01560

508. r_0152_reverse
   AMP + fumarate -> adenylo-succinate  (cytoplasm)
   Genes: RHTO_00111

509. r_0207_reverse
   fumarate + L-arginine -> (N(omega)-L-arginino)succinic acid  (cytoplasm)
   Genes: RHTO_00558

510. r_0208_reverse
   (N(omega)-L-arginino)succinic acid + AMP + diphosphate + H+ -> ATP + L-aspartate + L-citrulline  (cytoplasm)
   Genes: RHTO_05147

511. r_0467_reverse
   D-fructose 6-phosphate -> D-glucose 6-phosphate  (cytoplasm)
   Genes: RHTO_04058

512. r_0483_reverse
   glutathione disulfide + 2 H2O -> 2 glutathione + hydrogen peroxide  (cytoplasm)
   Genes: RHTO_00225 or RHTO_07569

513. Glutathione-specific gamma-glutamylcyclotransferase (Gamma-GCG) (EC 4.3.2.-) (r_4188)
   glutathione -> L-cysteinylglycine + 5-oxo-L-proline  (cytoplasm)
   Genes: RHTO_01306
   Note: Included by getModelFromHomology

514. r_4260_reverse
   2-oxoglutarate + L-cysteinylglycine -> H2O + N-(4-oxoglutarate)-L-cysteinylglycine  (cytoplasm)
   Genes: RHTO_04812

515. Deaminated glutathione amidase (dGSH amidase) (EC 3.5.1.-) (Nitrilase homolog 1) (r_4260)
   H2O + N-(4-oxoglutarate)-L-cysteinylglycine -> 2-oxoglutarate + L-cysteinylglycine  (cytoplasm)
   Genes: RHTO_04812
   Note: Included by getModelFromHomology

516. r_0018_reverse
   2-oxoglutarate + L-2-aminoadipate -> 2-oxoadipic acid + L-glutamate  (cytoplasm)
   Genes: RHTO_07353

517. r_0216_reverse
   L-glutamate + oxaloacetate -> 2-oxoglutarate + L-aspartate  (cytoplasm)
   Genes: RHTO_00425

518. r_1063_reverse
   2-oxoglutarate + L-tyrosine -> 3-(4-hydroxyphenyl)pyruvate + L-glutamate  (cytoplasm)
   Genes: RHTO_00143 or RHTO_07034

519. r_0663_reverse
   (S)-3-methyl-2-oxopentanoate + L-glutamate -> 2-oxoglutarate + L-isoleucine  (cytoplasm)
   Genes: RHTO_05760

520. r_4336_reverse
   2-oxoglutarate + ammonium -> H2O + 2-Oxoglutaramate  (cytoplasm)
   Genes: RHTO_07050

521. r_0699_reverse
   4-methyl-2-oxopentanoate + L-glutamate -> 2-oxoglutarate + L-leucine  (cytoplasm)
   Genes: RHTO_05760

522. r_0851_reverse
   keto-phenylpyruvate + L-glutamate -> 2-oxoglutarate + L-phenylalanine  (cytoplasm)
   Genes: RHTO_00143 or RHTO_07034

523. r_1087_reverse
   3-methyl-2-oxobutanoate + L-glutamate -> 2-oxoglutarate + L-valine  (cytoplasm)
   Genes: RHTO_05760

524. r_4211_reverse
   H+ + 3 H2O + L-glutamate + phosphate + pyridoxal 5'-phosphate -> glyceraldehyde 3-phosphate + L-glutamine + aldehydo-D-ribose 5-phosphate  (cytoplasm)
   Genes: RHTO_04320

525. r_4212_reverse
   H+ + 3 H2O + L-glutamate + phosphate + pyridoxal 5'-phosphate -> D-ribulose 5-phosphate + glyceraldehyde 3-phosphate + L-glutamine  (cytoplasm)
   Genes: RHTO_04321

526. r_4226_reverse
   L-glutamate + pyruvate -> 2-oxoglutarate + L-alanine  (cytoplasm)
   Genes: RHTO_04103

527. r_2112_reverse
   L-alanine + kynurenic acid -> L-kynurenine + pyruvate  (cytoplasm)
   Genes: RHTO_07353

528. r_2119_reverse
   L-tyrosine + pyruvate -> 3-(4-hydroxyphenyl)pyruvate + L-alanine  (cytoplasm)
   Genes: RHTO_07034

529. r_2117_reverse
   keto-phenylpyruvate + L-alanine -> L-phenylalanine + pyruvate  (cytoplasm)
   Genes: RHTO_07034

530. r_4184_reverse
   2 pyruvate -> 4-hydroxy-4-methyl-2-oxoglutarate  (cytoplasm)
   Genes: RHTO_03212

531. y300065_reverse
   hydroxypyruvate + L-alanine -> L-serine + pyruvate  (cytoplasm)
   Genes: RHTO_05191

532. y300063_reverse
   L-cysteinylglycine + L-glutamate -> glutathione + H2O  (cytoplasm)
   Genes: RHTO_06762

533. r_0987_reverse
   formate + glutathione + H+ -> H2O + S-formylglutathione  (cytoplasm)
   Genes: RHTO_04109

534. r_0484_reverse
   glutathione disulfide + 2 H2O -> 2 glutathione + hydrogen peroxide  (mitochondrion)
   Genes: RHTO_04201

535. r_0523_reverse
   6-[6-(2-aminoethylphosphoryl)-alpha-mannosyl-(1->6)-2-(2-aminoethylphosphoryl)-alpha-mannosyl-(1->6)-alpha-2-(2-aminoethylphosphoryl)mannosyl-(1->4)-alpha-glucosaminyl]-O-acyl-1-phosphatidyl-1D-myo-inositol + diglyceride backbone -> 6-O-{alpha-D-mannosyl-(1->2)-alpha-D-mannosyl-(1->6)-2-O-[(2-aminoethyl)phosphoryl]-alpha-D-mannosyl-(1->4)-alpha-D-glucosaminyl}-O-acyl-1-phosphatidyl-1D-myo-inositol + phosphatidylethanolamine backbone  (endoplasmic reticulum)
   Genes: RHTO_04838

536. r_0529_reverse
   dADP + GDP -> dATP + GMP  (cytoplasm)
   Genes: RHTO_00759

537. Inosine triphosphate pyrophosphatase (ITPase) (Inosine triphosphatase) (EC 3.6.1.9) (Hydroxylaminopurine sensitivity protein 1) (Non-canonical purine NTP pyrophosphatase) (Non-standard purine NTP pyrophosphatase) (Nucleoside-triphosphate diphosphatase) (Nucleoside-triphosphate pyrophosphatase) (NTPase) (r_4266)
   dATP + H2O -> dAMP + diphosphate + H+  (cytoplasm)
   Genes: RHTO_07202
   Note: Included by getModelFromHomology

538. RNA pseudoreaction (r_4049)
   0.0342 AMP + 0.0613 CMP + 0.0523 GMP + 0.0324 UMP -> RNA  (cytoplasm)
   Note: Modeling reaction

539. r_0542_reverse
   homoisocitrate -> but-1-ene-1,2,4-tricarboxylic acid + H2O  (mitochondrion)
   Genes: RHTO_00539 or RHTO_05318 or RHTO_08030

540. r_0027_reverse
   but-1-ene-1,2,4-tricarboxylic acid + H2O -> homocitrate  (mitochondrion)
   Genes: RHTO_05318

541. r_0570_reverse
   H2O + IMP -> phosphoribosyl-formamido-carboxamide  (cytoplasm)
   Genes: RHTO_04819

542. r_0664_reverse
   (S)-3-methyl-2-oxopentanoate + L-glutamate -> 2-oxoglutarate + L-isoleucine  (mitochondrion)
   Genes: RHTO_08045

543. r_4261_reverse
   2-oxoglutarate + L-cysteinylglycine -> H2O + N-(4-oxoglutarate)-L-cysteinylglycine  (mitochondrion)
   Genes: RHTO_04812

544. Deaminated glutathione amidase (dGSH amidase) (EC 3.5.1.-) (Nitrilase homolog 1) (r_4261)
   H2O + N-(4-oxoglutarate)-L-cysteinylglycine -> 2-oxoglutarate + L-cysteinylglycine  (mitochondrion)
   Genes: RHTO_04812
   Note: Included by getModelFromHomology

545. r_0667_reverse
   prenyl diphosphate(3-) -> isopentenyl diphosphate  (cytoplasm)
   Genes: RHTO_05138

546. r_0668_reverse
   ADP + itaconyl-CoA + phosphate -> ATP + CoA + itaconate  (mitochondrion)
   Genes: RHTO_05264 and RHTO_01205

547. r_0672_reverse
   erythro-4-hydroxy-L-glutamic acid + H+ + NADH -> 1-pyrroline-3-hydroxy-5-carboxylic acid + 2 H2O + NAD  (mitochondrion)
   Genes: RHTO_07378

548. r_0673_reverse
   erythro-4-hydroxy-L-glutamic acid + 2 H+ + NADH -> H2O + L-4-hydroxyglutamic semialdehyde + NAD  (mitochondrion)
   Genes: RHTO_07378

549. r_0674_reverse
   L-glutamate + pyruvate -> 2-oxoglutarate + L-alanine  (mitochondrion)
   Genes: RHTO_04103

550. r_4173_reverse
   L-alanine + (sulfur carrier)-SH -> (sulfur carrier)-H + L-cysteine  (mitochondrion)
   Genes: RHTO_01735

551. L-cysteine:sulfur-acceptor sulfurtransferase (r_4173), EC 2.8.1.7
   (sulfur carrier)-H + L-cysteine -> L-alanine + (sulfur carrier)-SH  (mitochondrion)
   Genes: RHTO_01735
   Note: Included by getModelFromHomology

552. r_0676_reverse
   H+ + L-2-amino-3-oxobutanoate + NADPH -> L-allothreonine + NADP(+)  (cytoplasm)
   Genes: RHTO_06919

553. r_0700_reverse
   4-methyl-2-oxopentanoate + L-glutamate -> 2-oxoglutarate + L-leucine  (mitochondrion)
   Genes: RHTO_08045

554. r_0707_reverse
   leukotriene B4 -> H2O + leukotriene A4  (cytoplasm)
   Genes: RHTO_07641

555. leukotriene A4 hydrolase (r_0703), EC 3.3.2.6
   H2O + leukotriene A4 -> (5S,6S)-di-HETE  (cytoplasm)
   Genes: RHTO_07641
   Note: Included by getModelFromHomology

556. r_0703_reverse
   (5S,6S)-di-HETE -> H2O + leukotriene A4  (cytoplasm)
   Genes: RHTO_07641

557. leukotriene A4 hydrolase (r_0705), EC 3.3.2.6
   H2O + leukotriene A4 -> Delta(6)-trans,Delta(8)-cis-leukotriene B4  (cytoplasm)
   Genes: RHTO_07641
   Note: Included by getModelFromHomology

558. r_0705_reverse
   Delta(6)-trans,Delta(8)-cis-leukotriene B4 -> H2O + leukotriene A4  (cytoplasm)
   Genes: RHTO_07641

559. r_0708_reverse
   leukotriene B4 -> H2O + leukotriene A4  (nucleus)
   Genes: RHTO_07641

560. leukotriene A4 hydrolase (r_0704), EC 3.3.2.6
   H2O + leukotriene A4 -> (5S,6S)-di-HETE  (nucleus)
   Genes: RHTO_07641
   Note: Included by getModelFromHomology

561. r_0704_reverse
   (5S,6S)-di-HETE -> H2O + leukotriene A4  (nucleus)
   Genes: RHTO_07641

562. leukotriene A4 hydrolase (r_0706), EC 3.3.2.6
   H2O + leukotriene A4 -> Delta(6)-trans,Delta(8)-cis-leukotriene B4  (nucleus)
   Genes: RHTO_07641
   Note: Included by getModelFromHomology

563. r_0706_reverse
   Delta(6)-trans,Delta(8)-cis-leukotriene B4 -> H2O + leukotriene A4  (nucleus)
   Genes: RHTO_07641

564. r_0713_reverse
   H+ + NADH + oxaloacetate -> (S)-malate + NAD  (mitochondrion)
   Genes: RHTO_04363

565. r_0451_reverse
   (S)-malate -> fumarate + H2O  (mitochondrion)
   Genes: RHTO_05746

566. r_1021_reverse
   fumarate + ubiquinol-6 -> succinate + ubiquinone-6  (mitochondrion)
   Genes: RHTO_00723 and RHTO_05714 and RHTO_00534 and RHTO_06068

567. r_0454_reverse
   FAD + succinate -> FADH2 + fumarate  (mitochondrion)
   Genes: RHTO_05714

568. y300059_reverse
   acetoacetyl-CoA + succinate -> acetoacetate + succinyl-CoA  (mitochondrion)
   Genes: RHTO_06125

569. r_0715_reverse
   H+ + NADH + oxaloacetate -> (S)-malate + NAD  (peroxisome)
   Genes: RHTO_03745

570. r_0723_reverse
   D-fructose 6-phosphate -> D-mannose 6-phosphate  (cytoplasm)
   Genes: RHTO_04622

571. r_0902_reverse
   D-mannose 6-phosphate -> D-mannose 1-phosphate  (cytoplasm)
   Genes: RHTO_04193

572. r_0724_reverse
   10-formyl-THF + H+ -> 5,10-methenyl-THF + H2O  (mitochondrion)
   Genes: RHTO_02988

573. r_0733_reverse
   5,10-methenyl-THF + NADPH -> 5,10-methylenetetrahydrofolate + NADP(+)  (mitochondrion)
   Genes: RHTO_02988

574. r_0503_reverse
   5,10-methylenetetrahydrofolate + H2O + L-glycine -> L-serine + THF  (mitochondrion)
   Genes: RHTO_04131

575. r_0769_reverse
   AMP + diphosphate + H+ + L-glutamate + NAD -> ATP + deamido-NAD(+) + H2O + L-glutamine  (nucleus)
   Genes: RHTO_04235

576. r_0802_reverse
   ADP + dITP -> ATP + dIDP  (cytoplasm)
   Genes: RHTO_03292

577. r_0815_reverse
   H+ + L-cystathionine + succinate -> L-cysteine + O-succinyl-L-homoserine  (cytoplasm)
   Genes: RHTO_00815 or RHTO_01498 or RHTO_02122

578. r_4214_reverse
   L-cysteine + L-glycine -> H2O + L-cysteinylglycine  (cytoplasm)
   Genes: RHTO_06921

579. r_0820_reverse
   orotate + PRPP -> diphosphate + orotidine 5'-(dihydrogen phosphate)  (cytoplasm)
   Genes: RHTO_03695

580. r_0950_reverse
   alpha-D-ribose 1-phosphate(2-) + guanine -> guanosine + phosphate  (mitochondrion)
   Genes: RHTO_05997

581. r_0955_reverse
   hydrogen peroxide + pyridoxal 5'-phosphate -> oxygen + pyridoxine 5'-phosphate  (cytoplasm)
   Genes: RHTO_03660

582. r_1031_reverse
   5,6,7,8-tetrahydrofolyl-L-glutamic acid + ADP + H+ + phosphate -> ATP + L-glutamate + THF  (cytoplasm)
   Genes: RHTO_03440 or RHTO_05405

583. r_1069_reverse
   diphosphate + UDP-N-acetyl-alpha-D-glucosamine -> H+ + N-acetyl-alpha-D-glucosamine 1-phosphate + UTP  (cytoplasm)
   Genes: RHTO_00287

584. r_0882_reverse
   N-acetyl-alpha-D-glucosamine 1-phosphate -> N-acetyl-D-glucosamine 6-phosphate  (cytoplasm)
   Genes: RHTO_01639

585. r_0760_reverse
   CoA + H+ + N-acetyl-D-glucosamine 6-phosphate -> acetyl-CoA + alpha-D-glucosamine 6-phosphate  (cytoplasm)
   Genes: RHTO_04876

586. r_0890_reverse
   alpha-D-glucosamine 6-phosphate -> alpha-D-glucosamine 1-phosphate  (cytoplasm)
   Genes: RHTO_01639

587. r_1070_reverse
   UDP-D-galactose -> UDP-D-glucose  (cytoplasm)
   Genes: RHTO_00391

588. r_1084_reverse
   diphosphate + UDP-D-glucose -> D-glucose 1-phosphate + H+ + UTP  (cytoplasm)
   Genes: RHTO_06551

589. r_0888_reverse
   D-glucose 1-phosphate -> D-glucose 6-phosphate  (cytoplasm)
   Genes: RHTO_07820

590. r_1071_reverse
   D-glucose 1-phosphate + UDP-D-galactose -> alpha-D-galactose 1-phosphate + UDP-D-glucose  (cytoplasm)
   Genes: RHTO_06405

591. r_1088_reverse
   3-methyl-2-oxobutanoate + L-glutamate -> 2-oxoglutarate + L-valine  (mitochondrion)
   Genes: RHTO_08045

592. r_1095_reverse
   H2O + pseudouridine 5'-phosphate -> ribose-5-phosphate + uracil  (cytoplasm)
   Genes: RHTO_00892 or RHTO_01163 or RHTO_02180

593. r_1667_reverse
   bicarbonate + H+ -> CO2 + H2O  (cytoplasm)
   Genes: RHTO_04980

594. r_1704_reverse
   ADP + dCDP -> ATP + dCMP  (cytoplasm)
   Genes: RHTO_06216

595. r_1729_reverse
   ADP + dADP -> ATP + dAMP  (cytoplasm)
   Genes: RHTO_04701

596. r_1887_reverse
   1-pyrroline-5-carboxylate + H+ + H2O -> L-glutamic 5-semialdehyde  (cytoplasm)

597. r_2168_reverse
   H2O + trans-tetradec-2-enoyl-CoA -> (S)-3-hydroxytetradecanoyl-CoA  (endoplasmic reticulum membrane)
   Genes: RHTO_03657

598. r_2169_reverse
   H2O + trans-hexadec-2-enoyl-CoA -> (S)-3-hydroxypalmitoyl-CoA  (endoplasmic reticulum membrane)
   Genes: RHTO_03657

599. r_2170_reverse
   H2O + trans-octadec-2-enoyl-CoA -> 3-hydroxyoctadecanoyl-CoA  (endoplasmic reticulum membrane)
   Genes: RHTO_03657

600. r_2171_reverse
   H2O + trans-icos-2-enoyl-CoA -> 3-hydroxyicosanoyl-CoA  (endoplasmic reticulum membrane)
   Genes: RHTO_03657

601. r_2172_reverse
   H2O + trans-docos-2-enoyl-CoA -> 3-hydroxydocosanoyl-CoA  (endoplasmic reticulum membrane)
   Genes: RHTO_03657

602. r_2173_reverse
   H2O + trans-tetracos-2-enoyl-CoA -> 3-hydroxytetracosanoyl-CoA  (endoplasmic reticulum membrane)
   Genes: RHTO_03657

603. r_2174_reverse
   H2O + trans-hexacos-2-enoyl-CoA -> (S)-3-hydroxyhexacosanoyl-CoA  (endoplasmic reticulum membrane)
   Genes: RHTO_03657

604. r_2305_reverse
   isocitrate -> cis-aconitate + H2O  (cytoplasm)
   Genes: RHTO_00539 or RHTO_08030

605. r_0303_reverse
   cis-aconitate + H2O -> citrate  (cytoplasm)
   Genes: RHTO_00539 or RHTO_08030

606. r_4152_reverse
   ferroheme b + Apocytochrome c -> Cytochrome c  (mitochondrion)
   Genes: RHTO_02286 or RHTO_07696

607. r_4153_reverse
   H+ + NADH + diacetyl -> (R)-acetoin + NAD  (cytoplasm)
   Genes: RHTO_04102

608. r_0003_reverse
   (R)-acetoin + H+ + NADH -> (R,R)-2,3-butanediol + NAD  (cytoplasm)
   Genes: RHTO_04102

609. r_4160_reverse
   AMP + 2 H+ + D-ribofuranose 5-phosphate -> H2O + ADP-ribose  (cytoplasm)
   Genes: RHTO_02512

610. r_4170_reverse
   N-Acetyl-D-glucosaminyldiphosphodolichol + UMP -> dolichyl phosphate + UDP-N-acetyl-alpha-D-glucosamine  (endoplasmic reticulum)
   Genes: RHTO_05521

611. r_0521_reverse
   6-O-{alpha-D-mannosyl-(1->6)-2-O-[(2-aminoethyl)phosphoryl]-alpha-D-mannosyl-(1->4)-alpha-D-glucosaminyl}-O-acyl-1-phosphatidyl-1D-myo-inositol + dolichyl phosphate -> 6-O-{2-O-[(2-aminoethyl)phosphoryl]-alpha-D-mannosyl-(1->4)-alpha-D-glucosaminyl}-O-acyl-1-phosphatidyl-1D-myo-inositol + dolichyl D-mannosyl phosphate  (endoplasmic reticulum)
   Genes: RHTO_01588

612. r_0520_reverse
   6-O-{2-O-[(2-aminoethyl)phosphoryl]-alpha-D-mannosyl-(1->4)-alpha-D-glucosaminyl}-O-acyl-1-phosphatidyl-1D-myo-inositol -> 6-O-[alpha-D-mannosyl-(1->4)-alpha-D-glucosaminyl]-O-acyl-1-phosphatidyl-1D-myo-inositol + phosphatidylethanolamine backbone  (endoplasmic reticulum)
   Genes: RHTO_04504

613. Alpha-1,2-mannosyltransferase ALG9 (EC 2.4.1.259) (EC 2.4.1.261) (Asparagine-linked glycosylation protein 9) (Dol-P-Man:Man(6)GlcNAc(2)-PP-Dol alpha-1,2-mannosyltransferase) (Dol-P-Man:Man(8)GlcNAc(2)-PP-Dol alpha-1,2-mannosyltransferase) (r_4314)
   dolichyl D-mannosyl phosphate + G10597 -> dolichyl phosphate + G00007  (endoplasmic reticulum)
   Genes: RHTO_00321
   Note: Included by getModelFromHomology

614. r_4313_reverse
   dolichyl phosphate + H+ + G10596 -> dolichyl D-mannosyl phosphate + G10595  (endoplasmic reticulum)
   Genes: RHTO_00321

615. r_4314_reverse
   dolichyl phosphate + G00007 -> dolichyl D-mannosyl phosphate + G10597  (endoplasmic reticulum)
   Genes: RHTO_00321

616. r_4316_reverse
   dolichyl phosphate + G10597 -> dolichyl D-mannosyl phosphate + G10596  (endoplasmic reticulum)
   Genes: RHTO_05449

617. r_4320_reverse
   dolichyl phosphate + H+ + G10598 -> Dolichyl beta-D-glucosyl phosphate + G00007  (endoplasmic reticulum)
   Genes: RHTO_07577

618. dolichyl beta-D-glucosyl phosphate:D-Man-alpha-(1->2)-D-Man-alpha-(1->2)-D-Man-alpha-(1->3)-[D-Man-alpha-(1->2)-D-Man-alpha-(1->3)-[D-Man-alpha-(1->2)-D-Man-alpha-(1->6)]-D-Man-alpha-(1->6)]-D-Man-beta-(1->4)-D-GlcNAc-beta-(1->4)-D-GlcNAc-diphosphodolichol alpha-1,3-glucosyltransferase (r_4320), EC 2.4.1.267
   Dolichyl beta-D-glucosyl phosphate + G00007 -> dolichyl phosphate + H+ + G10598  (endoplasmic reticulum)
   Genes: RHTO_07577
   Note: Included by getModelFromHomology

619. r_4321_reverse
   dolichyl phosphate + H+ + G10599 -> Dolichyl beta-D-glucosyl phosphate + G10598  (endoplasmic reticulum)
   Genes: RHTO_02439

620. r_4328_reverse
   UDP + Dolichyl beta-D-glucosyl phosphate -> dolichyl phosphate + UDP-D-glucose  (endoplasmic reticulum)
   Genes: RHTO_00715

621. r_4175_reverse
   H+ + NADH + 3-chlorobenzaldehyde -> NAD + 3-chlorobenzyl alcohol  (cytoplasm)
   Genes: RHTO_03075 or RHTO_05962

622. r_4176_reverse
   H+ + NADH + 3-hydroxybenzaldehyde -> NAD + 3-hydroxybenzyl alcohol  (cytoplasm)
   Genes: RHTO_03075 or RHTO_05962

623. r_4177_reverse
   H+ + NADH + 3-methylbenzaldehyde -> NAD + 3-methylbenzyl alcohol  (cytoplasm)
   Genes: RHTO_03075 or RHTO_05962

624. r_4178_reverse
   H+ + NADH + p-cumic aldehyde -> NAD + 4-isopropylbenzyl alcohol  (cytoplasm)
   Genes: RHTO_03075 or RHTO_05962

625. r_4179_reverse
   H+ + NADH + 4-methylbenzaldehyde -> NAD + 4-methylbenzyl alcohol  (cytoplasm)
   Genes: RHTO_03075 or RHTO_05962

626. r_4180_reverse
   H+ + NADH + benzaldehyde -> NAD + benzyl alcohol  (cytoplasm)
   Genes: RHTO_03075 or RHTO_05962

627. r_4190_reverse
   hydrogen peroxide + oxygen -> 2 H+ + 2 superoxide  (mitochondrion)
   Genes: RHTO_00206

628. r_4196_reverse
   H+ + NAD + 2 Ferrocytochrome b5 -> NADH + 2 Ferricytochrome b5  (endoplasmic reticulum)
   Genes: RHTO_06231 or RHTO_06455

629. r_4197_reverse
   H+ + NAD + 2 Ferrocytochrome b5 -> NADH + 2 Ferricytochrome b5  (mitochondrion)
   Genes: RHTO_06231 or RHTO_06455

630. r_4199_reverse
   HX + R-S-glutathione -> RX + glutathione  (endoplasmic reticulum)
   Genes: RHTO_00450

631. r_4200_reverse
   HX + R-S-glutathione -> glutathione + RX  (cytoplasm)
   Genes: RHTO_00710

632. r_4207_reverse
   HX + R-S-glutathione -> RX + glutathione  (peroxisome)
   Genes: RHTO_00710

633. r_4208_reverse
   glutathione disulfide + ascorbate -> 2 glutathione + dehydroascorbate  (cytoplasm)
   Genes: RHTO_00710

634. r_4209_reverse
   glutathione disulfide + ascorbate -> 2 glutathione + dehydroascorbate  (peroxisome)
   Genes: RHTO_00710

635. r_4220_reverse
   H+ + phosphate + 4-nitrophenol -> H2O + 4-nitrophenyl phosphate  (cytoplasm)
   Genes: RHTO_00841

636. r_4236_reverse
   H2O + methylglyoxal -> (R)-lactate + H+  (cytoplasm)
   Genes: RHTO_04781

637. r_4240_reverse
   H+ + Dolichyl diphosphate + G00009 -> Protein asparagine + G00008  (endoplasmic reticulum)
   Genes: RHTO_02269

638. r_4251_reverse
   diphosphate + H+ + CDP-diacylglycerol -> CTP + phosphatidate  (mitochondrion)
   Genes: RHTO_06426

639. r_4252_reverse
   3 H2O + nicotinamide + ADP-5-ethyl-4-methylthiazole-2-carboxylate -> L-glycine + NAD + Sulfur donor  (cytoplasm)
   Genes: RHTO_05679

640. r_4215_reverse
   L-glycine + S-Substituted L-cysteine -> H2O + R-S-Cysteinylglycine  (cytoplasm)
   Genes: RHTO_06921

641. r_4218_reverse
   L-glycine + tRNA(Ala) -> H2O + Glycyl-tRNA(Ala)  (cytoplasm)
   Genes: RHTO_05018

642. D-aminoacyl-tRNA deacylase (DTD) (EC 3.1.1.96) (D-tyrosyl-tRNA(Tyr) deacylase) (Gly-tRNA(Ala) deacylase) (EC 3.1.1.-) (r_4218)
   H2O + Glycyl-tRNA(Ala) -> L-glycine + tRNA(Ala)  (cytoplasm)
   Genes: RHTO_05018
   Note: Included by getModelFromHomology

643. y300066_reverse
   hydroxypyruvate + L-glycine -> glyoxylate + L-serine  (cytoplasm)
   Genes: RHTO_05191

644. r_4315_reverse
   glyoxylate + H+ + NADH -> NAD + glycolate  (cytoplasm)
   Genes: RHTO_05831

645. r_4274_reverse
   2-oxobutanoate + ammonium + H+ + succinate -> H2O + O-succinyl-L-homoserine  (cytoplasm)
   Genes: RHTO_00815

646. r_4288_reverse
   beta-D-Glucose 6-phosphate -> alpha-D-Glucose 6-phosphate  (cytoplasm)
   Genes: RHTO_02621

647. r_4291_reverse
   2 H+ + NADH + D-Glycerate -> D-glyceraldehyde + H2O + NAD  (cytoplasm)
   Genes: RHTO0S_21e01882g

648. r_4292_reverse
   gamma-aminobutyrate + 2 H+ + NADPH -> 4-aminobutanal + H2O + NADP(+)  (cytoplasm)
   Genes: RHTO0S_21e01882g

649. r_4296_reverse
   3 H+ + NADH + D-Glucarate -> 2 H2O + NAD + D-Glucuronolactone  (cytoplasm)
   Genes: RHTO0S_21e01882g

650. r_4297_reverse
   H+ + NADH + 4-Trimethylammoniobutanoate -> H2O + NAD + 4-Trimethylammoniobutanal  (cytoplasm)
   Genes: RHTO0S_21e01882g

651. r_4298_reverse
   2 H+ + NADH + Methylmalonate -> H2O + NAD + (S)-Methylmalonate semialdehyde  (cytoplasm)
   Genes: RHTO0S_21e01882g

652. r_4299_reverse
   H+ + NADH + Imidazole-4-acetate -> H2O + NAD + Imidazole-4-acetaldehyde  (cytoplasm)
   Genes: RHTO0S_21e01882g

653. r_4301_reverse
   H+ + NADH + 5-Hydroxyindoleacetate -> H2O + NAD + 5-Hydroxyindoleacetaldehyde  (cytoplasm)
   Genes: RHTO0S_21e01882g

654. r_4302_reverse
   2 H+ + NADH + 4-Acetamidobutanoate -> H2O + NAD + N4-Acetylaminobutanal  (cytoplasm)
   Genes: RHTO0S_21e01882g

655. r_4303_reverse
   2 H+ + trans-3-Chloroacrylic acid -> H2O + trans-3-Chloroallyl aldehyde  (cytoplasm)
   Genes: RHTO0S_21e01882g

656. r_4304_reverse
   2 H+ + cis-3-Chloroacrylic acid -> H2O + cis-3-Chloroallyl aldehyde  (cytoplasm)
   Genes: RHTO0S_21e01882g

657. r_4305_reverse
   H+ + NADH + Chloroacetic acid -> H2O + NAD + Chloroacetaldehyde  (cytoplasm)
   Genes: RHTO0S_21e01882g

658. r_4306_reverse
   H+ + NADH + Perillic acid -> H2O + NAD + Perillyl aldehyde  (cytoplasm)
   Genes: RHTO0S_21e01882g

659. r_4307_reverse
   H+ + NADH + Farnesoic acid -> H2O + NAD + 2-trans,6-trans-Farnesal  (cytoplasm)
   Genes: RHTO0S_21e01882g